A KEGG organism pathway
Organism: Paramacrobiotus metropolitanus (Eukaryotes > Animals > other Ecdysozoa > Tardigrades)
The steps and any description are KEGG's general ones. This genome's genes are matched to them by orthology.
Only part of this genome's gene assignments is listed here. (part 6 of 8)

Further reactions
  Tetrahydrofolate <=> 5,10-Methenyltetrahydrofolate. 5'-Phosphoribosylglycinamide + 5,10-Methenyltetrahydrofolate + H2O <=> 5'-Phosphoribosyl-N-formylglycinamide + Tetrahydrofolate (R04326, EC 2.1.2.2). Catalysed by phosphoribosylamine--glycine ligase / phosphoribosylglycinamide formyltransferase / phosphoribosylformylglycinamidine cyclo-ligase: 129597051.
  Folate <=> Tetrahydrofolate. Tetrahydrofolate + 2 NADP+ <=> Folate + 2 NADPH + 2 H+ (R00940, EC 1.5.1.3). Catalysed by dihydrofolate reductase: 129594394, 129597036.
  Dihydrofolate <=> Folate. Dihydrofolate + NADP+ <=> Folate + NADPH + H+ (R02236, EC 1.5.1.3). Catalysed by dihydrofolate reductase: 129594394, 129597036.
  Thiosulfate <=> Sulfite. Thiosulfate + Cyanide ion <=> Sulfite + Thiocyanate (R01931, EC 2.8.1.1). Catalysed by thiosulfate/3-mercaptopyruvate sulfurtransferase: 129591102.
  ADP <=> AMP. ADP + H2O <=> AMP + Orthophosphate (R00122, EC 3.6.1.5). Catalysed by apyrase: 129581536.
  AMP <=> Adenine. AMP + Diphosphate <=> Adenine + 5-Phospho-alpha-D-ribose 1-diphosphate (R00190, EC 2.4.2.7). Catalysed by adenine phosphoribosyltransferase: 129600178.
  ATP <=> AMP. ATP + H2O <=> AMP + Diphosphate (R00087, EC 3.6.1.9). Catalysed by ectonucleotide pyrophosphatase/phosphodiesterase family member 1/3: 129581857, 129591858.
  ATP <=> 3',5'-Cyclic AMP. ATP <=> 3',5'-Cyclic AMP + Diphosphate (R00089, EC 4.6.1.1). Catalysed by adenylate cyclase 3: 129593277; adenylate cyclase 5: 129581533.
  3',5'-Cyclic AMP <=> AMP. 3',5'-Cyclic AMP + H2O <=> AMP (R00191, EC 3.1.4.17). Catalysed by cGMP-inhibited 3',5'-cyclic phosphodiesterase A: 129586327.
  dATP <=> dADP. dATP + Pyruvate <=> dADP + Phosphoenolpyruvate (R01138, EC 2.7.1.40). Catalysed by pyruvate kinase: 129585136, 129597517.
  dADP <=> dAMP. ATP + dAMP <=> ADP + dADP (R01547, EC 2.7.4.3). Catalysed by adenylate kinase: 129590288.
  dAMP <=> Deoxyadenosine. dAMP + H2O <=> Deoxyadenosine + Orthophosphate (R02088, EC 3.1.3.5, 3.1.3.89). Catalysed by 5'-nucleotidase: 129599688; 5'-deoxynucleotidase: 129590213.
  Deoxyadenosine <=> Deoxyinosine. Deoxyadenosine + H2O <=> Deoxyinosine + Ammonia (R02556, EC 3.5.4.4). Catalysed by adenosine deaminase: 129590668, 129590687.
  dAMP <=> Deoxyadenosine. ATP + Deoxyadenosine <=> ADP + dAMP (R02089, EC 2.7.1.145, 2.7.1.76). Catalysed by deoxycitidine/deoxyadenosine/deoxyguanosine kinase: 129595685; deoxynucleoside kinase: 129588944.
  Cob(I)yrinate a,c diamide <=> Adenosyl cobyrinate a,c diamide. Cob(I)yrinate a,c diamide + ATP <=> Adenosyl cobyrinate a,c diamide + Triphosphate (R05220, EC 2.5.1.17). Catalysed by cob(I)alamin adenosyltransferase: 129581093.
  1-(5'-Phosphoribosyl)-5-amino-4-imidazolecarboxamide <=> 5-Amino-4-imidazolecarboxyamide. 1-(5'-Phosphoribosyl)-5-amino-4-imidazolecarboxamide + Diphosphate <=> 5-Amino-4-imidazolecarboxyamide + 5-Phospho-alpha-D-ribose 1-diphosphate (R04378, EC 2.4.2.7). Catalysed by adenine phosphoribosyltransferase: 129600178.
  IMP <=> GMP. IMP + Ammonia + NADP+ <=> GMP + NADPH + H+ (R01134, EC 1.7.1.7). Catalysed by GMP reductase: 129590386.
  3-Methyl-2-oxobutanoic acid <=> [Dihydrolipoyllysine-residue (2-methylpropanoyl)transferase] S-(2-methylpropanoyl)dihydrolipoyllysine. 3-Methyl-2-oxobutanoic acid + Enzyme N6-(lipoyl)lysine <=> [Dihydrolipoyllysine-residue (2-methylpropanoyl)transferase] S-(2-methylpropanoyl)dihydrolipoyllysine + CO2 (R01701, EC 1.2.4.4). Catalysed by 2-oxoisovalerate dehydrogenase E1 component subunit alpha: 129585147; 2-oxoisovalerate dehydrogenase E1 component subunit beta: 129583873.
  2-Oxobutanoate <=> 2-(alpha-Hydroxypropyl)thiamine diphosphate. 2-Oxobutanoate + Thiamin diphosphate <=> 2-(alpha-Hydroxypropyl)thiamine diphosphate + CO2 (R10996, EC 1.2.4.4). Catalysed by 2-oxoisovalerate dehydrogenase E1 component subunit alpha: 129585147; 2-oxoisovalerate dehydrogenase E1 component subunit beta: 129583873.
  2-(alpha-Hydroxypropyl)thiamine diphosphate <=> Enzyme N6-(S-propyldihydrolipoyl)lysine. 2-(alpha-Hydroxypropyl)thiamine diphosphate + Enzyme N6-(lipoyl)lysine <=> Enzyme N6-(S-propyldihydrolipoyl)lysine + Thiamin diphosphate (R10997, EC 1.2.4.4). Catalysed by 2-oxoisovalerate dehydrogenase E1 component subunit alpha: 129585147; 2-oxoisovalerate dehydrogenase E1 component subunit beta: 129583873.
  (S)-3-Methyl-2-oxopentanoic acid <=> [Dihydrolipoyllysine-residue (2-methylpropanoyl)transferase] S-(2-methylbutanoyl)dihydrolipoyllysine. (S)-3-Methyl-2-oxopentanoic acid + Enzyme N6-(lipoyl)lysine <=> [Dihydrolipoyllysine-residue (2-methylpropanoyl)transferase] S-(2-methylbutanoyl)dihydrolipoyllysine + CO2 (R04225, EC 1.2.4.4). Catalysed by 2-oxoisovalerate dehydrogenase E1 component subunit alpha: 129585147; 2-oxoisovalerate dehydrogenase E1 component subunit beta: 129583873.
  (S)-2-Methylbutanoyl-CoA <=> [Dihydrolipoyllysine-residue (2-methylpropanoyl)transferase] S-(2-methylbutanoyl)dihydrolipoyllysine. (S)-2-Methylbutanoyl-CoA + Enzyme N6-(dihydrolipoyl)lysine <=> CoA + [Dihydrolipoyllysine-residue (2-methylpropanoyl)transferase] S-(2-methylbutanoyl)dihydrolipoyllysine (R03174, EC 2.3.1.168). Catalysed by 2-oxoisovalerate dehydrogenase E2 component (dihydrolipoyl transacylase): 129583648.
  D-Fructose <=> D-Fructose 6-phosphate. ATP + D-Fructose <=> ADP + D-Fructose 6-phosphate (R00760, EC 2.7.1.1). Catalysed by hexokinase: 129587747.
  D-Fructose 1-phosphate <=> Glycerone phosphate. D-Fructose 1-phosphate <=> Glycerone phosphate + D-Glyceraldehyde (R02568, EC 4.1.2.13). Catalysed by fructose-bisphosphate aldolase, class I: 129580818.
  alpha-D-Glucose <=> beta-D-Glucose (R01602, EC 5.1.3.3). Catalysed by aldose 1-epimerase: 129587722, 129587819.
  beta-D-Glucose <=> beta-D-Glucose 6-phosphate. ATP + beta-D-Glucose <=> ADP + beta-D-Glucose 6-phosphate (R01600, EC 2.7.1.1). Catalysed by hexokinase: 129587747.
  alpha-D-Glucose <=> Dextrin. Dextrin + H2O <=> D-Glucose + Dextrin (R01791, EC 3.2.1.3). Catalysed by maltase-glucoamylase: 129580771.
  (Man)1 (Ser/Thr)1 <=> (GlcNAc)1 (Man)1 (Ser/Thr)1. UDP-N-acetyl-D-glucosamine + G13027 <=> UDP + G13026 (R07619, EC 2.4.1.-). Catalysed by beta-1,2-N-acetylglucosaminyltransferase: 129586205.
  CTP <=> CMP. CTP + H2O <=> CMP + Diphosphate (R00515, EC 3.6.1.9). Catalysed by ectonucleotide pyrophosphatase/phosphodiesterase family member 1/3: 129581857, 129591858.
  CMP <=> Cytidine. CMP + H2O <=> Cytidine + Orthophosphate (R00511, EC 3.1.3.5). Catalysed by 5'-nucleotidase: 129599688.
  Cytidine <=> Uridine. Cytidine + H2O <=> Uridine + Ammonia (R01878, EC 3.5.4.5). Catalysed by cytidine deaminase: 129599637.
  Uracil <=> Cytosine. Cytosine + H2O <=> Uracil + Ammonia (R00974, EC 3.5.4.1). Catalysed by cytosine/creatinine deaminase: 129593547, 129593548.
  Malonate <=> Malonyl-CoA. ATP + Malonate + CoA <=> AMP + Diphosphate + Malonyl-CoA (R12300, EC 6.2.1.76, 6.2.1.-). Catalysed by malonyl-CoA/methylmalonyl-CoA synthetase: 129580697.
  Uracil <=> Pseudouridine 5'-phosphate. Uracil + D-Ribose 5-phosphate <=> Pseudouridine 5'-phosphate + H2O (R01055, EC 4.2.1.70). Catalysed by pseudouridylate synthase / pseudouridine kinase: 129589226.
  CMP <=> Cytidine. ATP + Cytidine <=> ADP + CMP (R00513, EC 2.7.1.48). Catalysed by uridine kinase: 129592366.
  CMP <=> Cytidine. UTP + Cytidine <=> UDP + CMP (R00516). Catalysed by uridine kinase: 129592366.
  CMP <=> Cytidine. GTP + Cytidine <=> GDP + CMP (R00517, EC 2.7.1.48). Catalysed by uridine kinase: 129592366.
  CMP <=> Cytidine. dATP + Cytidine <=> dADP + CMP (R01548). Catalysed by uridine kinase: 129592366.
  CMP <=> Cytidine. dGTP + Cytidine <=> dGDP + CMP (R02091). Catalysed by uridine kinase: 129592366.
  CMP <=> Cytidine. dCTP + Cytidine <=> dCDP + CMP (R02371). Catalysed by uridine kinase: 129592366.
  CMP <=> Cytidine. dUTP + Cytidine <=> dUDP + CMP (R02372). Catalysed by uridine kinase: 129592366.
  CTP <=> CDP. CTP + H2O <=> CDP + Orthophosphate (R00569, EC 3.6.1.5). Catalysed by apyrase: 129581536.
  CDP <=> CMP. ATP + CMP <=> ADP + CDP (R00512, EC 2.7.4.14). Catalysed by UMP-CMP kinase: 129583332, 129584522, 129593740.
  CDP <=> CMP. CDP + H2O <=> CMP + Orthophosphate (R00514, EC 3.6.1.5). Catalysed by apyrase: 129581536.
  dCTP <=> dCMP. dCTP + H2O <=> dCMP + Diphosphate (R01668, EC 3.6.1.12). Catalysed by dCTP diphosphatase: 129581293.
  UTP <=> UDP. UTP + H2O <=> UDP + Orthophosphate (R00159, EC 3.6.1.5). Catalysed by apyrase: 129581536.
  dUDP <=> dUMP. ATP + dUMP <=> ADP + dUDP (R02098, EC 2.7.4.9). Catalysed by dTMP kinase: 129597990.
  dUMP <=> dCMP. dCMP + H2O <=> dUMP + Ammonia (R01663, EC 3.5.4.12). Catalysed by dCMP deaminase: 129585574.
  L-Serine <=> D-Serine (R00589, EC 5.1.1.18). Catalysed by serine racemase: 129593272.
  L-Serine <=> L-Cysteine. L-Serine + Hydrogen sulfide <=> L-Cysteine + H2O (R00891, EC 4.2.1.22). Catalysed by cystathionine beta-synthase: 129595495.
  L-Serine <=> 5,10-Methylenetetrahydromethanopterin. L-Serine + 5,6,7,8-Tetrahydromethanopterin <=> 5,10-Methylenetetrahydromethanopterin + Glycine + H2O (R09099, EC 2.1.2.1). Catalysed by glycine hydroxymethyltransferase: 129581388.
  UDP-N-acetyl-alpha-D-glucosamine <=> Chitin. UDP-N-acetyl-alpha-D-glucosamine + Chitin <=> UDP + Chitin (R02335, EC 2.4.1.16). Catalysed by chitin synthase: 129588946, 129592607.
  Chitin <=> N-Acetyl-D-glucosamine. Chitin + H2O <=> N-Acetyl-D-glucosamine + Chitin (R01206, EC 3.2.1.14). Catalysed by chitinase: 129580610, 129581294, 129582554, 129583276, 129589198, 129589200, 129592405, 129596376, 129597315, 129597320, 129600960, 129601429, 129601976; basic endochitinase B: 129589607, 129589608.
  Chitin <=> Chitobiose. Chitin + H2O <=> Chitobiose + Chitin (R02334, EC 3.2.1.14). Catalysed by chitinase: 129580610, 129581294, 129582554, 129583276, 129589198, 129589200, 129592405, 129596376, 129597315, 129597320, 129600960, 129601429, 129601976; basic endochitinase B: 129589607, 129589608.
  Chitobiose <=> N-Acetyl-D-glucosamine. Chitobiose + H2O <=> 2 N-Acetyl-D-glucosamine (R00022, EC 3.2.1.52). Catalysed by hexosaminidase: 129584579.
  Uroporphyrinogen I <=> Coproporphyrinogen I. Uroporphyrinogen I <=> Coproporphyrinogen I + 4 CO2 (R04972, EC 4.1.1.37). Catalysed by uroporphyrinogen decarboxylase: 129593554.
  Heme <=> Cytochrome c. Cytochrome c <=> Apocytochrome c + Heme (R02480, EC 4.4.1.17). Catalysed by cytochrome c heme-lyase: 129593911.
  Heme <=> Heme O. Heme + H2O + trans,trans-Farnesyl diphosphate <=> Heme O + Diphosphate (R07411, EC 2.5.1.141). Catalysed by heme o synthase: 129583602.
  Heme O <=> Heme A. Heme O + H2O + 2 Acceptor <=> Heme A + 2 Reduced acceptor (R07412, EC 1.17.99.9). Catalysed by heme a synthase: 129598051.
  Hydroxyproline <=> L-1-Pyrroline-3-hydroxy-5-carboxylate. Hydroxyproline + NAD+ <=> L-1-Pyrroline-3-hydroxy-5-carboxylate + NADH + H+ (R03291, EC 1.5.1.2). Catalysed by pyrroline-5-carboxylate reductase: 129586299.
  Hydroxyproline <=> L-1-Pyrroline-3-hydroxy-5-carboxylate. Hydroxyproline + NADP+ <=> L-1-Pyrroline-3-hydroxy-5-carboxylate + NADPH + H+ (R03293, EC 1.5.1.2). Catalysed by pyrroline-5-carboxylate reductase: 129586299.
  alpha-D-Ribose 1-phosphate <=> D-Ribose 5-phosphate (R01057, EC 5.4.2.2, 5.4.2.7). Catalysed by phosphoglucomutase: 129589192; phosphoglucomutase / phosphopentomutase: 129586746.
  UMP <=> UTP. UTP + H2O <=> UMP + Diphosphate (R00662, EC 3.6.1.9). Catalysed by ectonucleotide pyrophosphatase/phosphodiesterase family member 1/3: 129581857, 129591858.
  UMP <=> Uridine. UMP + H2O <=> Uridine + Orthophosphate (R00963, EC 3.1.3.5). Catalysed by 5'-nucleotidase: 129599688.
  UMP <=> Uridine. UTP + Uridine <=> UDP + UMP (R00967). Catalysed by uridine kinase: 129592366.
  UMP <=> Uridine. GTP + Uridine <=> GDP + UMP (R00968, EC 2.7.1.48). Catalysed by uridine kinase: 129592366.
  UMP <=> Uridine. ITP + Uridine <=> IDP + UMP (R00970). Catalysed by uridine kinase: 129592366.
  UMP <=> Uridine. dGTP + Uridine <=> dGDP + UMP (R01880). Catalysed by uridine kinase: 129592366.
  UMP <=> Uridine. dTTP + Uridine <=> dTDP + UMP (R02097). Catalysed by uridine kinase: 129592366.
  UMP <=> Uridine. dCTP + Uridine <=> dCDP + UMP (R02327). Catalysed by uridine kinase: 129592366.
  UMP <=> Uridine. dUTP + Uridine <=> dUDP + UMP (R02332). Catalysed by uridine kinase: 129592366.
  Riboflavin <=> FMN. FMN + H2O <=> Riboflavin + Orthophosphate (R00548, EC 3.1.3.2). Catalysed by tartrate-resistant acid phosphatase type 5: 129590764; low molecular weight phosphotyrosine protein phosphatase: 129591616; lysosomal acid phosphatase: 129587116.
  FAD <=> FMN. FAD + H2O <=> AMP + FMN (R00160, EC 3.6.1.9). Catalysed by ectonucleotide pyrophosphatase/phosphodiesterase family member 1/3: 129581857, 129591858.
  Thiamin diphosphate <=> Thiamin monophosphate. Thiamin diphosphate + H2O <=> Thiamin monophosphate + Orthophosphate (R00615, EC 3.6.1.15). Catalysed by nucleoside-triphosphatase: 129581204.
  Thiamin diphosphate <=> Thiamin triphosphate. Thiamin triphosphate + H2O <=> Thiamin diphosphate + Orthophosphate (R00618, EC 3.6.1.28). Catalysed by thiamine-triphosphatase: 129596006.
  Thiamin diphosphate <=> Thiamin triphosphate. Thiamin diphosphate + ADP <=> Thiamin triphosphate + AMP (R11319, EC 2.7.4.3). Catalysed by adenylate kinase: 129590288.
  1-Phosphatidyl-D-myo-inositol <=> Inositol 1-phosphate. 1-Phosphatidyl-D-myo-inositol + H2O <=> Inositol 1-phosphate + 1,2-Diacyl-sn-glycerol (R03332, EC 3.1.4.11). Catalysed by phosphatidylinositol phospholipase C, gamma-1: 129580738; phosphatidylinositol phospholipase C, delta: 129588420; phosphatidylinositol phospholipase C, beta: 129591229.
  Inositol 1-phosphate <=> myo-Inositol. Inositol 1-phosphate + H2O <=> myo-Inositol + Orthophosphate (R01185, EC 3.1.3.25). Catalysed by myo-inositol-1(or 4)-monophosphatase: 129599458.
  myo-Inositol + CDP-diacylglycerol <=> 1-Phosphatidyl-D-myo-inositol. CDP-diacylglycerol + myo-Inositol <=> CMP + 1-Phosphatidyl-D-myo-inositol (R01802, EC 2.7.8.11). Catalysed by CDP-diacylglycerol--inositol 3-phosphatidyltransferase: 129588470.
  1-Phosphatidyl-D-myo-inositol <=> 1-Phosphatidyl-1D-myo-inositol 3-phosphate. ATP + 1-Phosphatidyl-D-myo-inositol <=> ADP + 1-Phosphatidyl-1D-myo-inositol 3-phosphate (R03362, EC 2.7.1.137, 2.7.1.154). Catalysed by phosphatidylinositol 3-kinase: 129591551; phosphatidylinositol-4-phosphate 3-kinase: 129586257.
  1-Phosphatidyl-D-myo-inositol <=> 1-Phosphatidyl-1D-myo-inositol 3-phosphate. 1-Phosphatidyl-1D-myo-inositol 3-phosphate + H2O <=> 1-Phosphatidyl-D-myo-inositol + Orthophosphate (R03363, EC 3.1.3.67). Catalysed by phosphatidylinositol-3,4,5-trisphosphate 3-phosphatase and dual-specificity protein phosphatase PTEN: 129593940.
  1-Phosphatidyl-D-myo-inositol <=> 1-Phosphatidyl-1D-myo-inositol 4-phosphate. 1-Phosphatidyl-1D-myo-inositol 4-phosphate + H2O <=> 1-Phosphatidyl-D-myo-inositol + Orthophosphate (R11680, EC 3.1.3.-). Catalysed by phosphatidylinositol 4-phosphatase: 129583592; phosphatidylinositol 4-phosphatase: 129581560.
  1-Phosphatidyl-1D-myo-inositol 4-phosphate <=> 1-Phosphatidyl-D-myo-inositol 4,5-bisphosphate. 1-Phosphatidyl-D-myo-inositol 4,5-bisphosphate + H2O <=> 1-Phosphatidyl-1D-myo-inositol 4-phosphate + Orthophosphate (R04404, EC 3.1.3.36). Catalysed by inositol polyphosphate 5-phosphatase INPP5B/F: 129593283; synaptojanin: 129591639.
  1-Phosphatidyl-1D-myo-inositol 4-phosphate <=> 1-Phosphatidyl-1D-myo-inositol 3,4-bisphosphate. ATP + 1-Phosphatidyl-1D-myo-inositol 4-phosphate <=> ADP + 1-Phosphatidyl-1D-myo-inositol 3,4-bisphosphate (R05795, EC 2.7.1.154). Catalysed by phosphatidylinositol-4-phosphate 3-kinase: 129586257.
  (GlcN)1 (Ino(acyl)-P)1 (Man)3 (EtN)1 (P)1 <=> (GlcN)1 (Ino(acyl)-P)1 (Man)4 (EtN)1 (P)1. Dolichyl phosphate D-mannose + G00149 <=> Dolichyl phosphate + G00140 (R07129, EC 2.4.1.-). Catalysed by GPI mannosyltransferase 4: 129587079.
  (GlcN)1 (Ino(acyl)-P)1 (Man)4 (EtN)1 (P)1 <=> (GlcN)1 (Ino(acyl)-P)1 (Man)4 (EtN)2 (P)2. Phosphatidylethanolamine + G00140 <=> 1,2-Diacyl-sn-glycerol + G00141 (R05923, EC 2.7.-.-). Catalysed by GPI ethanolamine phosphate transferase 2/3 subunit F: 129598018; GPI ethanolamine phosphate transferase 3 subunit O: 129590740.
  (GlcN)1 (Ino(acyl)-P)1 (Man)4 (EtN)2 (P)2 <=> (GlcN)1 (Ino(acyl)-P)1 (Man)4 (EtN)3 (P)3. Phosphatidylethanolamine + G00141 <=> 1,2-Diacyl-sn-glycerol + G00151 (R05924, EC 2.7.-.-). Catalysed by GPI ethanolamine phosphate transferase 2/3 subunit F: 129598018; ethanolamine phosphate transferase 2 subunit G: 129595380.
  2-Polyprenyl-6-methoxyphenol <=> 2-Polyprenyl-6-methoxy-1,4-benzoquinone. 2-Polyprenyl-6-methoxyphenol + Oxygen <=> 2-Polyprenyl-6-methoxy-1,4-benzoquinone + H2O (R08773, EC 1.14.13.-). Catalysed by 4-hydroxy-3-polyprenylbenzoate 5-hydroxylase / 2-methoxy-6-polyprenylphenol 4-hydroxylase: 129587403.
  2-Polyprenyl-6-methoxy-1,4-benzoquinone <=> 2-Polyprenyl-3-methyl-6-methoxy-1,4-benzoquinone. 2-Polyprenyl-6-methoxy-1,4-benzoquinone + S-Adenosyl-L-methionine <=> 2-Polyprenyl-3-methyl-6-methoxy-1,4-benzoquinone + S-Adenosyl-L-homocysteine (R08774). Catalysed by 2-methoxy-6-polyprenyl-1,4-benzoquinol methylase: 129598433.
  2-Polyprenyl-3-methyl-6-methoxy-1,4-benzoquinone <=> 2-Polyprenyl-3-methyl-5-hydroxy-6-methoxy-1,4-benzoquinone. 2-Polyprenyl-3-methyl-6-methoxy-1,4-benzoquinone + Reduced acceptor + Oxygen <=> 2-Polyprenyl-3-methyl-5-hydroxy-6-methoxy-1,4-benzoquinone + Acceptor + H2O (R08775, EC 1.14.13.-). Catalysed by 3-demethoxyubiquinol 3-hydroxylase: 129580970.
  UDP-glucose <=> D-Glucose 1-phosphate. UDP-glucose + H2O <=> UMP + D-Glucose 1-phosphate (R00287, EC 3.6.1.9). Catalysed by ectonucleotide pyrophosphatase/phosphodiesterase family member 1/3: 129581857, 129591858.
  Sucrose <=> D-Glucose + D-Fructose. Sucrose + H2O <=> D-Fructose + D-Glucose (R00801, EC 3.2.1.20). Catalysed by alpha-glucosidase: 129581076; maltase-glucoamylase: 129580771; lysosomal alpha-glucosidase: 129580625, 129590877.
  alpha,alpha-Trehalose <=> D-Glucose. alpha,alpha-Trehalose + H2O <=> 2 D-Glucose (R00010, EC 3.2.1.28). Catalysed by alpha,alpha-trehalase: 129600678, 129600730.
  UDP-glucose <=> alpha,alpha'-Trehalose 6-phosphate. UDP-glucose + alpha-D-Glucose 6-phosphate <=> UDP + alpha,alpha'-Trehalose 6-phosphate (R02737, EC 2.4.1.15). Catalysed by trehalose 6-phosphate synthase: 129600998; trehalose 6-phosphate synthase/phosphatase: 129594290, 129595929.
  alpha,alpha'-Trehalose 6-phosphate <=> alpha,alpha-Trehalose. alpha,alpha'-Trehalose 6-phosphate + H2O <=> alpha,alpha-Trehalose + Orthophosphate (R02778, EC 3.1.3.12). Catalysed by trehalose 6-phosphate synthase/phosphatase: 129594290, 129595929.
  D-Glucuronolactone <=> D-Glucarate. D-Glucuronolactone + NAD+ + 2 H2O <=> D-Glucarate + NADH + H+ (R02957, EC 1.2.1.3). Catalysed by aldehyde dehydrogenase (NAD+): 129580640, 129587475, 129599499; aldehyde dehydrogenase family 7 member A1: 129588910.
  L-Arabitol <=> L-Arabinose. L-Arabitol + NAD+ <=> L-Arabinose + NADH + H+ (R01758, EC 1.1.1.21). Catalysed by aldehyde reductase: 129585318, 129589061, 129598525.
  L-Arabitol <=> L-Arabinose. L-Arabitol + NADP+ <=> L-Arabinose + NADPH + H+ (R01759, EC 1.1.1.21). Catalysed by aldehyde reductase: 129585318, 129589061, 129598525.
  (GlcNAc)3 (Man)3 (Asn)1 <=> (GlcNAc)3 (LFuc)1 (Man)3 (Asn)1. GDP-L-fucose + G00014 <=> GDP + G10770 (R09319, EC 2.4.1.68). Catalysed by glycoprotein 6-alpha-L-fucosyltransferase: 129584513.
  (Gal)1 (GlcNAc)3 (LFuc)1 (Man)3 (Asn)1 <=> (Gal)1 (GlcNAc)2 (LFuc)1 (Man)3 (Asn)1. G13057 + H2O <=> N-Acetyl-D-glucosamine + G13058 (R09323, EC 3.2.1.52). Catalysed by hexosaminidase: 129586680.
  (GlcNAc)3 (LFuc)1 (Man)3 (Asn)1 <=> (GlcNAc)3 (LFuc)2 (Man)3. GDP-L-fucose + G10770 <=> GDP + G05477 (R11318, EC 2.4.1.214). Catalysed by glycoprotein 3-alpha-L-fucosyltransferase: 129586113, 129602741.
  (GlcNAc)4 (Man)3 (Xyl)1 (Asn)1 <=> (GlcNAc)4 (LFuc)1 (Man)3 (Xyl)1 (Asn)1. GDP-L-fucose + G00179 <=> GDP + G13056 (R09318, EC 2.4.1.214). Catalysed by glycoprotein 3-alpha-L-fucosyltransferase: 129586113, 129602741.
  Indole-3-acetaldehyde <=> Indole-3-acetate. Indole-3-acetaldehyde + NAD+ + H2O <=> Indole-3-acetate + NADH + H+ (R02678, EC 1.2.1.3). Catalysed by aldehyde dehydrogenase (NAD+): 129580640, 129587475, 129599499; aldehyde dehydrogenase family 7 member A1: 129588910.
  L-Formylkynurenine <=> Formylanthranilate. L-Formylkynurenine + H2O <=> Formylanthranilate + L-Alanine (R03936, EC 3.7.1.3). Catalysed by kynureninase: 129599452.
  Formylanthranilate <=> Anthranilate. Formylanthranilate + H2O <=> Formate + Anthranilate (R00988, EC 3.5.1.9). Catalysed by arylformamidase: 129596557, 129596877.
  Anthranilate <=> L-Kynurenine. L-Kynurenine + H2O <=> Anthranilate + L-Alanine (R00987, EC 3.7.1.3). Catalysed by kynureninase: 129599452.
  L-Kynurenine <=> 4-(2-Aminophenyl)-2,4-dioxobutanoate. L-Kynurenine + 2-Oxoglutarate <=> 4-(2-Aminophenyl)-2,4-dioxobutanoate + L-Glutamate (R01956, EC 2.6.1.7). Catalysed by kynurenine---oxoglutarate transaminase / cysteine-S-conjugate beta-lyase / glutamine---phenylpyruvate transaminase: 129584141.
  3-Hydroxyanthranilate <=> Cinnavalininate. 2 3-Hydroxyanthranilate + 4 Oxygen <=> Cinnavalininate + 2 Superoxide + 2 Hydrogen peroxide + 2 H+ (R02670, EC 1.11.1.6). Catalysed by catalase: 129581217, 129587084, 129599740.
  Nicotinate D-ribonucleotide <=> Nicotinate. Nicotinate D-ribonucleotide + Diphosphate + ADP + Orthophosphate <=> Nicotinate + 5-Phospho-alpha-D-ribose 1-diphosphate + ATP + H2O + H+ (R01724, EC 6.3.4.21). Catalysed by nicotinate phosphoribosyltransferase: 129597706.
  Nicotinamide <=> 1-Methylnicotinamide. S-Adenosyl-L-methionine + Nicotinamide + H+ <=> S-Adenosyl-L-homocysteine + 1-Methylnicotinamide (R01269, EC 2.1.1.1). Catalysed by nicotinamide N-methyltransferase: 129587429.
  Nicotinate D-ribonucleotide <=> Deamino-NAD+. Deamino-NAD+ + H2O <=> AMP + Nicotinate D-ribonucleotide (R03004, EC 3.6.1.9). Catalysed by ectonucleotide pyrophosphatase/phosphodiesterase family member 1/3: 129581857, 129591858.
  Nicotinate D-ribonucleotide <=> Nicotinate D-ribonucleoside. Nicotinate D-ribonucleotide + H2O <=> Nicotinate D-ribonucleoside + Orthophosphate (R03346, EC 3.1.3.5). Catalysed by 5'-nucleotidase: 129599688.
  Nicotinate D-ribonucleotide <=> Nicotinate D-ribonucleoside. Nicotinate D-ribonucleotide + ADP <=> Nicotinate D-ribonucleoside + ATP (R03347, EC 2.7.1.173). Catalysed by nicotinamide/nicotinate riboside kinase: 129598236.
  NAD+ <=> Nicotinamide. NAD+ + H2O <=> Nicotinamide + ADP-ribose (R00102, EC 3.2.2.6). Catalysed by NAD(+) hydrolase SARM1: 129581050.
  NAD+ <=> Nicotinamide. NAD+ + Histone N6-acetyl-L-lysine + H2O <=> Nicotinamide + Histone-L-lysine + O-Acetyl-ADP-ribose + H+ (R10633, EC 2.3.1.286). Catalysed by NAD-dependent protein deacetylase sirtuin 1: 129591641; NAD-dependent protein deacetylase/lipoamidase sirtuin 4: 129584668; NAD-dependent protein deacetylase sirtuin 5: 129591884; NAD-dependent protein deacetylase sirtuin 6: 129583341; NAD-dependent protein deacetylase sirtuin 7: 129598012.
  NAD+ <=> Nicotinamide. NAD+ + Protein N6-acetyl-L-lysine + H2O <=> Nicotinamide + Protein lysine + O-Acetyl-ADP-ribose + H+ (R10634, EC 2.3.1.286). Catalysed by NAD-dependent protein deacetylase sirtuin 1: 129591641; NAD-dependent protein deacetylase/lipoamidase sirtuin 4: 129584668; NAD-dependent protein deacetylase sirtuin 5: 129591884; NAD-dependent protein deacetylase sirtuin 6: 129583341; NAD-dependent protein deacetylase sirtuin 7: 129598012.
  dGDP <=> dGTP. dGTP + Pyruvate <=> dGDP + Phosphoenolpyruvate (R01858, EC 2.7.1.40). Catalysed by pyruvate kinase: 129585136, 129597517.
  dCDP <=> dCMP. ATP + dCMP <=> ADP + dCDP (R01665, EC 2.7.4.14). Catalysed by UMP-CMP kinase: 129583332, 129584522, 129593740.
  dCDP <=> dCMP. dCDP + H2O <=> dCMP + Orthophosphate (R01667, EC 3.6.1.12). Catalysed by dCTP diphosphatase: 129581293.
  Links Enzyme N6-(lipoyl)lysine + 4-Methyl-2-oxopentanoate and [Dihydrolipoyllysine-residue (2-methylpropanoyl)transferase] S-(3-methylbutanoyl)dihydrolipoyllysine. 4-Methyl-2-oxopentanoate + Enzyme N6-(lipoyl)lysine <=> [Dihydrolipoyllysine-residue (2-methylpropanoyl)transferase] S-(3-methylbutanoyl)dihydrolipoyllysine + CO2 (R01702, EC 1.2.4.4). Catalysed by 2-oxoisovalerate dehydrogenase E1 component subunit alpha: 129585147; 2-oxoisovalerate dehydrogenase E1 component subunit beta: 129583873.
  L-Arginine <=> N(omega)-Hydroxyarginine. L-Arginine + Oxygen + NADPH + H+ <=> N(omega)-Hydroxyarginine + NADP+ + H2O (R00558, EC 1.14.13.39). Catalysed by nitric-oxide synthase, brain: 129580705, 129585738.
  N(omega)-Hydroxyarginine <=> Nitric oxide. NADPH + 2 N(omega)-Hydroxyarginine + 2 Oxygen + H+ <=> NADP+ + 2 Nitric oxide + 2 L-Citrulline + 2 H2O (R00111, EC 1.14.13.39). Catalysed by nitric-oxide synthase, brain: 129580705, 129585738.
  L-Citrulline <=> L-Arginine. 2 L-Arginine + 4 Oxygen + 3 NADPH + 3 H+ <=> 2 Nitric oxide + 2 L-Citrulline + 3 NADP+ + 4 H2O (R00557, EC 1.14.13.39). Catalysed by nitric-oxide synthase, brain: 129580705, 129585738.
  Pyridoxal phosphate <=> Pyridoxamine phosphate. Pyridoxamine phosphate + H2O + Oxygen <=> Pyridoxal phosphate + Ammonia + Hydrogen peroxide (R00277, EC 1.4.3.5). Catalysed by pyridoxamine 5'-phosphate oxidase: 129588126.
  Pyridoxamine phosphate <=> Pyridoxamine. ATP + Pyridoxamine <=> ADP + Pyridoxamine phosphate (R02493, EC 2.7.1.35). Catalysed by pyridoxine kinase: 129598659.
  D-Gluconic acid <=> D-Glucono-1,5-lactone. D-Glucono-1,5-lactone + H2O <=> D-Gluconic acid (R01519, EC 3.1.1.17). Catalysed by gluconolactonase: 129600247.
  O-Phospho-L-serine <=> L-Cysteine. O-Phospho-L-serine + Hydrogen sulfide <=> L-Cysteine + Orthophosphate (R07274, EC 2.5.1.47). Catalysed by cysteine synthase: 129592346.
  11beta-Hydroxyandrost-4-ene-3,17-dione <=> Adrenosterone. 11beta-Hydroxyandrost-4-ene-3,17-dione + NADP+ <=> Adrenosterone + NADPH + H+ (R04758, EC 1.1.1.146). Catalysed by corticosteroid 11-beta-dehydrogenase isozyme 1: 129597735.
  Androstenedione <=> 5alpha-Androstane-3,17-dione. 5alpha-Androstane-3,17-dione + NADP+ <=> Androstenedione + NADPH + H+ (R10242, EC 1.3.1.22). Catalysed by 3-oxo-5-alpha-steroid 4-dehydrogenase 1: 129599211.
  5alpha-Androstane-3,17-dione <=> Dihydrotestosterone. 5alpha-Androstane-3,17-dione + NADPH + H+ <=> Dihydrotestosterone + NADP+ (R13220, EC 1.1.1.51). Catalysed by aldo-keto reductase family 1 member C3: 129593135.
  5alpha-Androstane-3,17-dione <=> Dihydrotestosterone. 5alpha-Androstane-3,17-dione + NADH + H+ <=> Dihydrotestosterone + NAD+ (R13221, EC 1.1.1.51). Catalysed by aldo-keto reductase family 1 member C3: 129593135.
  Estrone <=> Estradiol-17beta. Estradiol-17beta + NAD+ <=> Estrone + NADH + H+ (R02352, EC 1.1.1.51, 1.1.1.62). Catalysed by aldo-keto reductase family 1 member C3: 129593135; 17beta-estradiol 17-dehydrogenase / very-long-chain 3-oxoacyl-CoA reductase: 129580644, 129584034; 17beta-estradiol 17-dehydrogenase / 3beta-hydroxysteroid 3-dehydrogenase: 129586192.
  Testosterone <=> Androstenediol. Testosterone + H+ + NADH <=> Androstenediol + NAD+ (R02499, EC 1.1.1.145, 5.3.3.1). Catalysed by 3beta-hydroxy-Delta5-steroid dehydrogenase / steroid Delta-isomerase: 129587684.
  Androstenediol <=> Dehydroepiandrosterone. Androstenediol + NAD+ <=> Dehydroepiandrosterone + NADH + H+ (R03406, EC 1.1.1.51). Catalysed by aldo-keto reductase family 1 member C3: 129593135.
  Androstenediol <=> Dehydroepiandrosterone. Androstenediol + NADP+ <=> Dehydroepiandrosterone + NADPH + H+ (R03407, EC 1.1.1.51). Catalysed by aldo-keto reductase family 1 member C3: 129593135.
  Estriol <=> 16alpha-Hydroxyestrone. Estriol + NAD+ <=> 16alpha-Hydroxyestrone + NADH + H+ (R04681, EC 1.1.1.62). Catalysed by 17beta-estradiol 17-dehydrogenase / very-long-chain 3-oxoacyl-CoA reductase: 129580644, 129584034; 17beta-estradiol 17-dehydrogenase / 3beta-hydroxysteroid 3-dehydrogenase: 129586192.
  Estriol <=> 16alpha-Hydroxyestrone. Estriol + NADP+ <=> 16alpha-Hydroxyestrone + NADPH + H+ (R04682, EC 1.1.1.62). Catalysed by 17beta-estradiol 17-dehydrogenase / very-long-chain 3-oxoacyl-CoA reductase: 129580644, 129584034; 17beta-estradiol 17-dehydrogenase / 3beta-hydroxysteroid 3-dehydrogenase: 129586192.
  Estrone <=> Estradiol-17beta. Estradiol-17beta + NADP+ <=> Estrone + NADPH + H+ (R02353, EC 1.1.1.51, 1.1.1.62). Catalysed by aldo-keto reductase family 1 member C3: 129593135; 17beta-estradiol 17-dehydrogenase / very-long-chain 3-oxoacyl-CoA reductase: 129580644, 129584034; 17beta-estradiol 17-dehydrogenase / 3beta-hydroxysteroid 3-dehydrogenase: 129586192.
  Thymine <=> Thymidine. Thymidine + Orthophosphate <=> Thymine + 2-Deoxy-D-ribose 1-phosphate (R01570, EC 2.4.2.4). Catalysed by thymidine phosphorylase: 129586723.
  Thymidine <=> dTMP. ATP + Thymidine <=> ADP + dTMP (R01567, EC 2.7.1.145, 2.7.1.21). Catalysed by thymidine kinase: 129587663; deoxynucleoside kinase: 129588944.
  dTMP <=> dTDP. dTDP + H2O <=> dTMP + Orthophosphate (R02092, EC 3.6.1.5). Catalysed by apyrase: 129581536.
  dTDP <=> dTTP. dTTP + H2O <=> dTDP + Orthophosphate (R02095, EC 3.6.1.5). Catalysed by apyrase: 129581536.
  dTTP <=> dTMP. dTTP + H2O <=> dTMP + Diphosphate (R11323, EC 3.6.1.9). Catalysed by ectonucleotide pyrophosphatase/phosphodiesterase family member 1/3: 129581857, 129591858.
  Thymidine <=> dTMP. dTMP + H2O <=> Thymidine + Orthophosphate (R01569, EC 3.1.3.5, 3.1.3.89). Catalysed by 5'-nucleotidase: 129599688; 5'-deoxynucleotidase: 129590213.
  Urea <=> HCO3-. Urea + 2 H2O <=> HCO3- + 2 Ammonia (R13420, EC 3.5.1.5). Catalysed by urease: 129585795.
  HCO3- <=> CO2. HCO3- + H+ <=> CO2 + H2O (R10092, EC 4.2.1.1). Catalysed by carbonic anhydrase: 129582664; carbonic anhydrase: 129593851.
  Starch <=> alpha-D-Glucose. Starch + H2O <=> D-Glucose + Starch (R01790, EC 3.2.1.3). Catalysed by maltase-glucoamylase: 129580771.
  Maltose <=> D-Glucose. Maltose + H2O <=> 2 D-Glucose (R00028, EC 3.2.1.20). Catalysed by alpha-glucosidase: 129581076; maltase-glucoamylase: 129580771; lysosomal alpha-glucosidase: 129580625, 129590877.

The pathway described above: Metabolic pathways - Paramacrobiotus metropolitanus
KEGG pathway pmeo01100
